A KEGG organism pathway
Organism: Psychromonas sp. CNPT3 (Prokaryotes > Bacteria > other Gammaproteobacteria > Psychromonas) (part 6 of 7)
Derived from the reference map by orthology, which does not show that the pathway is active here.

Further reactions
* P1,P4-Bis(5'-adenosyl)tetraphosphate <=> ADP. P1,P4-Bis(5'-adenosyl)tetraphosphate + H2O <=> 2 ADP (R00125, EC 3.6.1.41). Catalysed by bis(5'-nucleosyl)-tetraphosphatase (symmetrical): apaH (PCNPT3_03855).
* AMP <=> Adenine. AMP + H2O <=> Adenine + D-Ribose 5-phosphate (R00182, EC 3.2.2.4). Catalysed by pyrimidine/purine-5'-nucleotide nucleosidase: PCNPT3_09585.
* Adenosine <=> Adenine. Adenosine + Orthophosphate <=> Adenine + alpha-D-Ribose 1-phosphate (R01561, EC 2.4.2.1). Catalysed by purine-nucleoside phosphorylase: PCNPT3_11590; purine-nucleoside phosphorylase: PCNPT3_10980; purine-nucleoside/S-methyl-5'-thioadenosine phosphorylase / adenosine deaminase: PCNPT3_02130.
* AMP <=> Adenine. AMP + Diphosphate <=> Adenine + 5-Phospho-alpha-D-ribose 1-diphosphate (R00190, EC 2.4.2.7). Catalysed by adenine phosphoribosyltransferase: PCNPT3_07330.
* ATP <=> AMP. ATP + H2O <=> AMP + Diphosphate (R00087, EC 3.6.1.9). Catalysed by nucleoside triphosphate diphosphatase: PCNPT3_02960.
* ATP <=> 3',5'-Cyclic AMP. ATP <=> 3',5'-Cyclic AMP + Diphosphate (R00089, EC 4.6.1.1). Catalysed by adenylate cyclase, class 1: cyaA.
* 3',5'-Cyclic AMP <=> AMP. 3',5'-Cyclic AMP + H2O <=> AMP (R00191, EC 3.1.4.53). Catalysed by 3',5'-cyclic-AMP phosphodiesterase: PCNPT3_01510.
* dATP <=> dADP. dATP + Pyruvate <=> dADP + Phosphoenolpyruvate (R01138, EC 2.7.1.40). Catalysed by pyruvate kinase: PCNPT3_00520, PCNPT3_05300, PCNPT3_09725.
* dADP <=> dAMP. ATP + dAMP <=> ADP + dADP (R01547, EC 2.7.4.3). Catalysed by adenylate kinase: PCNPT3_09915.
* dAMP <=> Deoxyadenosine. dAMP + H2O <=> Deoxyadenosine + Orthophosphate (R02088, EC 3.1.3.5). Catalysed by 5'/3'-nucleotidase: PCNPT3_10035.
* Deoxyadenosine <=> Deoxyinosine. Deoxyadenosine + H2O <=> Deoxyinosine + Ammonia (R02556, EC 3.5.4.4). Catalysed by adenosine deaminase: PCNPT3_09555.
* Deoxyadenosine <=> Adenine. Deoxyadenosine + Orthophosphate <=> Adenine + 2-Deoxy-D-ribose 1-phosphate (R02557, EC 2.4.2.1). Catalysed by purine-nucleoside phosphorylase: PCNPT3_11590; purine-nucleoside phosphorylase: PCNPT3_10980.
* ATP <=> dATP. ATP + Formate <=> dATP + CO2 + H2O (R11634, EC 1.1.98.6). Catalysed by ribonucleoside-triphosphate reductase (formate): PCNPT3_09265.
* Cob(I)yrinate a,c diamide <=> Adenosyl cobyrinate a,c diamide. Cob(I)yrinate a,c diamide + ATP <=> Adenosyl cobyrinate a,c diamide + Triphosphate (R05220, EC 2.5.1.17). Catalysed by cob(I)alamin adenosyltransferase: PCNPT3_12425.
* 1-(5'-Phosphoribosyl)-5-amino-4-imidazolecarboxamide <=> 5-Amino-4-imidazolecarboxyamide. 1-(5'-Phosphoribosyl)-5-amino-4-imidazolecarboxamide + Diphosphate <=> 5-Amino-4-imidazolecarboxyamide + 5-Phospho-alpha-D-ribose 1-diphosphate (R04378, EC 2.4.2.7). Catalysed by adenine phosphoribosyltransferase: PCNPT3_07330.
* IMP <=> Inosine. ATP + Inosine <=> ADP + IMP (R01131, EC 2.7.1.73). Catalysed by inosine kinase: PCNPT3_05715.
* Hypoxanthine <=> Deoxyinosine. Deoxyinosine + Orthophosphate <=> Hypoxanthine + 2-Deoxy-D-ribose 1-phosphate (R02748, EC 2.4.2.1). Catalysed by purine-nucleoside phosphorylase: PCNPT3_11590; purine-nucleoside phosphorylase: PCNPT3_10980.
* IMP <=> Hypoxanthine. IMP + Diphosphate <=> Hypoxanthine + 5-Phospho-alpha-D-ribose 1-diphosphate (R01132, EC 2.4.2.8). Catalysed by hypoxanthine phosphoribosyltransferase: PCNPT3_10895.
* Dimethylallyl diphosphate <=> tRNA containing 6-isopentenyladenosine. Dimethylallyl diphosphate + tRNA adenine <=> Diphosphate + tRNA containing 6-isopentenyladenosine (R01122, EC 2.5.1.75). Catalysed by tRNA dimethylallyltransferase: PCNPT3_02200.
* 3-Methyl-2-oxobutanoic acid <=> L-Valine. L-Valine + Pyruvate <=> 3-Methyl-2-oxobutanoic acid + L-Alanine (R01215, EC 2.6.1.66). Catalysed by valine--pyruvate aminotransferase: avtA (PCNPT3_00030); alanine-synthesizing transaminase: PCNPT3_08170.
* 2-Oxobutanoate <=> Propanoyl-CoA. 2-Oxobutanoate + CoA <=> Propanoyl-CoA + Formate (R06987, EC 2.3.1.54). Catalysed by formate C-acetyltransferase: PCNPT3_01985.
* D-Fructose 1-phosphate <=> Glycerone phosphate. D-Fructose 1-phosphate <=> Glycerone phosphate + D-Glyceraldehyde (R02568, EC 4.1.2.13). Catalysed by fructose-bisphosphate aldolase, class I: PCNPT3_07800; fructose-bisphosphate aldolase, class II: PCNPT3_11065.
* D-Fructose 1-phosphate <=> D-Fructose 1,6-bisphosphate. ATP + D-Fructose 1-phosphate <=> ADP + D-Fructose 1,6-bisphosphate (R13203, EC 2.7.1.56). Catalysed by 1-phosphofructokinase: PCNPT3_01205.
* D-Fructose <=> D-Fructose 1-phosphate. Protein N(pi)-phospho-L-histidine + D-Fructose <=> Protein histidine + D-Fructose 1-phosphate (R03232, EC 2.7.1.202). Catalysed by fructose PTS system EIIB component: PCNPT3_00985; fructose PTS system EIIBC or EIIC component: PCNPT3_01210.
* alpha-D-Glucose <=> beta-D-Glucose (R01602, EC 5.1.3.3). Catalysed by aldose 1-epimerase: PCNPT3_05735.
* beta-D-Glucose <=> beta-D-Glucose 6-phosphate. ATP + beta-D-Glucose <=> ADP + beta-D-Glucose 6-phosphate (R01600, EC 2.7.1.2). Catalysed by glucokinase: glk.
* alpha-D-Glucose 6-phosphate <=> alpha-D-Glucose. Protein N(pi)-phospho-L-histidine + D-Glucose <=> Protein histidine + alpha-D-Glucose 6-phosphate (R02738, EC 2.7.1.199). Catalysed by sugar PTS system EIIA component: PCNPT3_07120; glucose PTS system EIICB or EIICBA component: PCNPT3_08220.
* CTP <=> CMP. CTP + H2O <=> CMP + Diphosphate (R00515, EC 3.6.1.9, 3.6.1.-). Catalysed by nucleoside triphosphate diphosphatase: PCNPT3_02960; nucleoside triphosphate pyrophosphatase: PCNPT3_03375.
* CMP <=> Cytosine. CMP + H2O <=> Cytosine + D-Ribose 5-phosphate (R00510, EC 3.2.2.10). Catalysed by pyrimidine/purine-5'-nucleotide nucleosidase: PCNPT3_09585.
* CMP <=> Cytidine. CMP + H2O <=> Cytidine + Orthophosphate (R00511, EC 3.1.3.5, 3.1.3.-). Catalysed by 5'/3'-nucleotidase: PCNPT3_10035; pyrimidine 5'-nucleotidase: PCNPT3_11650.
* Cytidine <=> Uridine. Cytidine + H2O <=> Uridine + Ammonia (R01878, EC 3.5.4.5). Catalysed by cytidine deaminase: PCNPT3_11000.
* CMP <=> Cytidine. ATP + Cytidine <=> ADP + CMP (R00513, EC 2.7.1.48). Catalysed by uridine kinase: PCNPT3_02155, PCNPT3_12890.
* CMP <=> Cytidine. UTP + Cytidine <=> UDP + CMP (R00516). Catalysed by uridine kinase: PCNPT3_02155, PCNPT3_12890.
* CMP <=> Cytidine. GTP + Cytidine <=> GDP + CMP (R00517, EC 2.7.1.48). Catalysed by uridine kinase: PCNPT3_02155, PCNPT3_12890.
* CMP <=> Cytidine. dATP + Cytidine <=> dADP + CMP (R01548). Catalysed by uridine kinase: PCNPT3_02155, PCNPT3_12890.
* CMP <=> Cytidine. dGTP + Cytidine <=> dGDP + CMP (R02091). Catalysed by uridine kinase: PCNPT3_02155, PCNPT3_12890.
* CMP <=> Cytidine. dCTP + Cytidine <=> dCDP + CMP (R02371). Catalysed by uridine kinase: PCNPT3_02155, PCNPT3_12890.
* CMP <=> Cytidine. dUTP + Cytidine <=> dUDP + CMP (R02372). Catalysed by uridine kinase: PCNPT3_02155, PCNPT3_12890.
* CDP <=> CMP. ATP + CMP <=> ADP + CDP (R00512, EC 2.7.4.25). Catalysed by CMP/dCMP kinase: PCNPT3_10410.
* dCTP <=> dUTP. dCTP + H2O <=> dUTP + Ammonia (R02325, EC 3.5.4.13). Catalysed by dCTP deaminase: PCNPT3_09175.
* dUDP <=> dUMP. ATP + dUMP <=> ADP + dUDP (R02098, EC 2.7.4.9). Catalysed by dTMP kinase: PCNPT3_04105.
* dUTP <=> UTP. UTP + Formate <=> dUTP + CO2 + H2O (R11635, EC 1.1.98.6). Catalysed by ribonucleoside-triphosphate reductase (formate): PCNPT3_09265.
* CTP <=> dCTP. CTP + Formate <=> dCTP + CO2 + H2O (R11636, EC 1.1.98.6). Catalysed by ribonucleoside-triphosphate reductase (formate): PCNPT3_09265.
* L-Serine <=> D-Serine (R00589, EC 5.1.1.10). Catalysed by amino-acid racemase: PCNPT3_04695.
* L-Serine <=> Dehydroalanine. L-Serine <=> Dehydroalanine + H2O (R00590, EC 4.3.1.17). Catalysed by L-serine dehydratase: PCNPT3_02170.
* L-Serine <=> 5,10-Methylenetetrahydromethanopterin. L-Serine + 5,6,7,8-Tetrahydromethanopterin <=> 5,10-Methylenetetrahydromethanopterin + Glycine + H2O (R09099, EC 2.1.2.1). Catalysed by glycine hydroxymethyltransferase: PCNPT3_04415.
* Chitobiose <=> N-Acetyl-D-glucosamine. Chitobiose + H2O <=> 2 N-Acetyl-D-glucosamine (R00022, EC 3.2.1.52). Catalysed by beta-N-acetylhexosaminidase: PCNPT3_05900.
* Uroporphyrinogen I <=> Coproporphyrinogen I. Uroporphyrinogen I <=> Coproporphyrinogen I + 4 CO2 (R04972, EC 4.1.1.37). Catalysed by uroporphyrinogen decarboxylase: PCNPT3_01825.
* Hydroxyproline <=> L-1-Pyrroline-3-hydroxy-5-carboxylate. Hydroxyproline + NAD+ <=> L-1-Pyrroline-3-hydroxy-5-carboxylate + NADH + H+ (R03291, EC 1.5.1.2). Catalysed by pyrroline-5-carboxylate reductase: PCNPT3_01575.
* Hydroxyproline <=> L-1-Pyrroline-3-hydroxy-5-carboxylate. Hydroxyproline + NADP+ <=> L-1-Pyrroline-3-hydroxy-5-carboxylate + NADPH + H+ (R03293, EC 1.5.1.2). Catalysed by pyrroline-5-carboxylate reductase: PCNPT3_01575.
* alpha-D-Ribose 1-phosphate <=> D-Ribose 5-phosphate (R01057, EC 5.4.2.2, 5.4.2.7). Catalysed by phosphoglucomutase: PCNPT3_03065; phosphopentomutase: PCNPT3_10975.
* UMP <=> UTP. UTP + H2O <=> UMP + Diphosphate (R00662, EC 3.6.1.9, 3.6.1.-). Catalysed by nucleoside triphosphate diphosphatase: PCNPT3_02960; nucleoside triphosphate pyrophosphatase: PCNPT3_03375; UTP pyrophosphatase: PCNPT3_05850.
* UMP <=> Uridine. UMP + H2O <=> Uridine + Orthophosphate (R00963, EC 3.1.3.5, 3.1.3.-). Catalysed by 5'/3'-nucleotidase: PCNPT3_10035; pyrimidine 5'-nucleotidase: PCNPT3_11650.
* UMP <=> Uracil. UMP + Diphosphate <=> Uracil + 5-Phospho-alpha-D-ribose 1-diphosphate (R00966, EC 2.4.2.9). Catalysed by uracil phosphoribosyltransferase: PCNPT3_08740.
* UMP <=> Uridine. UTP + Uridine <=> UDP + UMP (R00967). Catalysed by uridine kinase: PCNPT3_02155, PCNPT3_12890.
* UMP <=> Uridine. GTP + Uridine <=> GDP + UMP (R00968, EC 2.7.1.48). Catalysed by uridine kinase: PCNPT3_02155, PCNPT3_12890.
* UMP <=> Uridine. ITP + Uridine <=> IDP + UMP (R00970). Catalysed by uridine kinase: PCNPT3_02155, PCNPT3_12890.
* UMP <=> Uridine. dGTP + Uridine <=> dGDP + UMP (R01880). Catalysed by uridine kinase: PCNPT3_02155, PCNPT3_12890.
* UMP <=> Uridine. dTTP + Uridine <=> dTDP + UMP (R02097). Catalysed by uridine kinase: PCNPT3_02155, PCNPT3_12890.
* UMP <=> Uridine. dCTP + Uridine <=> dCDP + UMP (R02327). Catalysed by uridine kinase: PCNPT3_02155, PCNPT3_12890.
* UMP <=> Uridine. dUTP + Uridine <=> dUDP + UMP (R02332). Catalysed by uridine kinase: PCNPT3_02155, PCNPT3_12890.
* UMP <=> Uracil. UMP + H2O <=> Uracil + D-Ribose 5-phosphate (R12955, EC 3.2.2.10). Catalysed by pyrimidine/purine-5'-nucleotide nucleosidase: PCNPT3_09585.
* Riboflavin <=> FMN. FMN + H2O <=> Riboflavin + Orthophosphate (R00548, EC 3.1.3.102). Catalysed by FMN hydrolase / 5-amino-6-(5-phospho-D-ribitylamino)uracil phosphatase: PCNPT3_00310.
* Thiamin diphosphate <=> Thiamin monophosphate. Thiamin diphosphate + H2O <=> Thiamin monophosphate + Orthophosphate (R00615, EC 3.6.1.-). Catalysed by ribosome biogenesis GTPase / thiamine phosphate phosphatase: PCNPT3_01650.
* Thiamin diphosphate <=> Thiamin triphosphate. Thiamin diphosphate + ADP <=> Thiamin triphosphate + AMP (R11319, EC 2.7.4.3). Catalysed by adenylate kinase: PCNPT3_09915.
* Inositol 1-phosphate <=> myo-Inositol. Inositol 1-phosphate + H2O <=> myo-Inositol + Orthophosphate (R01185, EC 3.1.3.25). Catalysed by myo-inositol-1(or 4)-monophosphatase: PCNPT3_04235.
* 2-Polyprenyl-6-methoxyphenol <=> 2-Polyprenyl-6-methoxy-1,4-benzoquinone. 2-Polyprenyl-6-methoxyphenol + Oxygen <=> 2-Polyprenyl-6-methoxy-1,4-benzoquinone + H2O (R08773, EC 1.14.13.-). Catalysed by 2-octaprenyl-6-methoxyphenol hydroxylase: PCNPT3_10720.
* 2-Polyprenyl-6-methoxy-1,4-benzoquinone <=> 2-Polyprenyl-3-methyl-6-methoxy-1,4-benzoquinone. 2-Polyprenyl-6-methoxy-1,4-benzoquinone + S-Adenosyl-L-methionine <=> 2-Polyprenyl-3-methyl-6-methoxy-1,4-benzoquinone + S-Adenosyl-L-homocysteine (R08774). Catalysed by demethylmenaquinone methyltransferase / 2-methoxy-6-polyprenyl-1,4-benzoquinol methylase: PCNPT3_02590.
* 2-Polyprenyl-3-methyl-6-methoxy-1,4-benzoquinone <=> 2-Polyprenyl-3-methyl-5-hydroxy-6-methoxy-1,4-benzoquinone. 2-Polyprenyl-3-methyl-6-methoxy-1,4-benzoquinone + Reduced acceptor + Oxygen <=> 2-Polyprenyl-3-methyl-5-hydroxy-6-methoxy-1,4-benzoquinone + Acceptor + H2O (R08775, EC 1.14.13.-). Catalysed by 3-demethoxyubiquinol 3-hydroxylase: PCNPT3_09625.
* Links Ubiquinol and Ubiquinone. 2 Ubiquinol + Oxygen + 4 H+ <=> 2 Ubiquinone + 2 H2O + 4 H+ (R11325, EC 7.1.1.7). Catalysed by cytochrome bd ubiquinol oxidase subunit I: PCNPT3_09400; cytochrome bd ubiquinol oxidase subunit II: PCNPT3_09395.
* L-Aspartate 4-semialdehyde <=> Carboxynorspermidine. 1,3-Diaminopropane + L-Aspartate 4-semialdehyde + NADPH + H+ <=> Carboxynorspermidine + H2O + NADP+ (R09080, EC 1.5.1.43). Catalysed by carboxynorspermidine synthase: PCNPT3_08250.
* Carboxynorspermidine <=> Norspermidine. Carboxynorspermidine <=> Norspermidine + CO2 (R09082, EC 4.1.1.96). Catalysed by carboxynorspermidine decarboxylase: PCNPT3_08255.
* meso-2,6-Diaminoheptanedioate <=> UDP-N-acetylmuramoyl-L-alanyl-gamma-D-glutamyl-meso-2,6-diaminopimelate. ATP + UDP-N-acetylmuramoyl-L-alanyl-D-glutamate + meso-2,6-Diaminoheptanedioate <=> ADP + Orthophosphate + UDP-N-acetylmuramoyl-L-alanyl-gamma-D-glutamyl-meso-2,6-diaminopimelate (R02788, EC 6.3.2.13). Catalysed by UDP-N-acetylmuramoyl-L-alanyl-D-glutamate--2,6-diaminopimelate ligase: PCNPT3_03470.
* UDP-N-acetylmuramoyl-L-alanyl-gamma-D-glutamyl-meso-2,6-diaminopimelate <=> UDP-N-acetylmuramoyl-L-alanyl-D-glutamyl-6-carboxy-L-lysyl-D-alanyl-D-alanine. ATP + UDP-N-acetylmuramoyl-L-alanyl-gamma-D-glutamyl-meso-2,6-diaminopimelate + D-Alanyl-D-alanine <=> ADP + Orthophosphate + UDP-N-acetylmuramoyl-L-alanyl-D-glutamyl-6-carboxy-L-lysyl-D-alanyl-D-alanine (R04617, EC 6.3.2.10). Catalysed by UDP-N-acetylmuramoyl-tripeptide--D-alanyl-D-alanine ligase: PCNPT3_03475.
* UDP-N-acetylmuramoyl-L-alanyl-D-glutamyl-6-carboxy-L-lysyl-D-alanyl-D-alanine <=> Undecaprenyl-diphospho-N-acetylmuramoyl-L-alanyl-D-glutamyl-meso-2,6-diaminopimeloyl-D-alanyl-D-alanine. UDP-N-acetylmuramoyl-L-alanyl-D-glutamyl-6-carboxy-L-lysyl-D-alanyl-D-alanine + di-trans,poly-cis-Undecaprenyl phosphate <=> UMP + Undecaprenyl-diphospho-N-acetylmuramoyl-L-alanyl-D-glutamyl-meso-2,6-diaminopimeloyl-D-alanyl-D-alanine (R05630, EC 2.7.8.13). Catalysed by phospho-N-acetylmuramoyl-pentapeptide-transferase: PCNPT3_03480.
* Undecaprenyl-diphospho-N-acetylmuramoyl-L-alanyl-D-glutamyl-meso-2,6-diaminopimeloyl-D-alanyl-D-alanine <=> Undecaprenyl-diphospho-N-acetylmuramoyl-(N-acetylglucosamine)-L-alanyl-D-glutamyl-meso-2,6-diaminopimeloyl-D-alanyl-D-alanine. Undecaprenyl-diphospho-N-acetylmuramoyl-L-alanyl-D-glutamyl-meso-2,6-diaminopimeloyl-D-alanyl-D-alanine + UDP-N-acetyl-alpha-D-glucosamine <=> Undecaprenyl-diphospho-N-acetylmuramoyl-(N-acetylglucosamine)-L-alanyl-D-glutamyl-meso-2,6-diaminopimeloyl-D-alanyl-D-alanine + UDP (R05032, EC 2.4.1.227). Catalysed by UDP-N-acetylglucosamine--N-acetylmuramyl-(pentapeptide) pyrophosphoryl-undecaprenol N-acetylglucosamine transferase: PCNPT3_03495.
* UDP-glucose <=> D-Glucose 1-phosphate. UDP-glucose + H2O <=> UMP + D-Glucose 1-phosphate (R00287, EC 3.6.1.9). Catalysed by nucleoside triphosphate diphosphatase: PCNPT3_02960.
* Nicotinate D-ribonucleotide <=> Deamino-NAD+. Deamino-NAD+ + H2O <=> AMP + Nicotinate D-ribonucleotide (R03004, EC 3.6.1.22, 3.6.1.9). Catalysed by NAD+ diphosphatase: PCNPT3_01820; nucleoside triphosphate diphosphatase: PCNPT3_02960.
* Nicotinate D-ribonucleotide <=> Nicotinate D-ribonucleoside. Nicotinate D-ribonucleotide + H2O <=> Nicotinate D-ribonucleoside + Orthophosphate (R03346, EC 3.1.3.5). Catalysed by 5'/3'-nucleotidase: PCNPT3_10035.
* Nicotinate D-ribonucleoside <=> Nicotinate. Nicotinate D-ribonucleoside + Orthophosphate <=> Nicotinate + alpha-D-Ribose 1-phosphate + H+ (R02295, EC 2.4.2.1). Catalysed by purine-nucleoside phosphorylase: PCNPT3_11590; purine-nucleoside phosphorylase: PCNPT3_10980.
* NAD+ <=> NADP+. ATP + NAD+ <=> ADP + NADP+ (R00104, EC 2.7.1.23). Catalysed by NAD+ kinase: PCNPT3_08870.
* NAD+ <=> NADP+. NADPH + NAD+ <=> NADP+ + NADH (R00112, EC 1.6.1.1). Catalysed by NAD(P) transhydrogenase: PCNPT3_12750.
* NAD+ <=> Nicotinamide. NAD+ + Histone N6-acetyl-L-lysine + H2O <=> Nicotinamide + Histone-L-lysine + O-Acetyl-ADP-ribose + H+ (R10633, EC 2.3.1.286). Catalysed by NAD-dependent protein deacetylase/lipoamidase: PCNPT3_04380.
* NAD+ <=> Nicotinamide. NAD+ + Protein N6-acetyl-L-lysine + H2O <=> Nicotinamide + Protein lysine + O-Acetyl-ADP-ribose + H+ (R10634, EC 2.3.1.286). Catalysed by NAD-dependent protein deacetylase/lipoamidase: PCNPT3_04380.
* NAD+ <=> NADP+. NADPH + NAD+ + H+ <=> NADP+ + NADH + H+ (R13176, EC 7.1.1.1). Catalysed by proton-translocating NAD(P)+ transhydrogenase subunit alpha: pntA (PCNPT3_09940); proton-translocating NAD(P)+ transhydrogenase subunit beta: PCNPT3_09945.
* dGDP <=> dGTP. dGTP + Pyruvate <=> dGDP + Phosphoenolpyruvate (R01858, EC 2.7.1.40). Catalysed by pyruvate kinase: PCNPT3_00520, PCNPT3_05300, PCNPT3_09725.
* dGDP <=> dGMP. ATP + dGMP <=> ADP + dGDP (R02090, EC 2.7.4.8). Catalysed by guanylate kinase: PCNPT3_00765.
* dCDP <=> dCMP. ATP + dCMP <=> ADP + dCDP (R01665, EC 2.7.4.25). Catalysed by CMP/dCMP kinase: PCNPT3_10410.
* L-Alanine <=> Pyruvate. L-Alanine + NAD+ + H2O <=> Pyruvate + Ammonia + NADH + H+ (R00396, EC 1.4.1.1). Catalysed by alanine dehydrogenase: PCNPT3_02895.
* L-Alanine <=> D-Alanine (R00401, EC 5.1.1.1). Catalysed by alanine racemase: PCNPT3_12530.
* L-Citrulline <=> L-Arginine. L-Arginine + H2O <=> L-Citrulline + Ammonia (R00552, EC 3.5.3.6). Catalysed by arginine deiminase: PCNPT3_02430.
* 4-Guanidinobutanoate <=> 4-Aminobutanoate. L-Arginine + 4-Aminobutanoate <=> L-Ornithine + 4-Guanidinobutanoate (R01989, EC 2.1.4.1). Catalysed by glycine amidinotransferase: PCNPT3_10695.
* L-Arginine <=> D-Arginine (R00567, EC 5.1.1.10). Catalysed by amino-acid racemase: PCNPT3_04695.
* Indole <=> L-Tryptophan. L-Serine + Indole <=> L-Tryptophan + H2O (R00674, EC 4.2.1.20). Catalysed by tryptophan synthase alpha chain: PCNPT3_03915; tryptophan synthase beta chain: PCNPT3_03920.
* Pyridoxal phosphate <=> Pyridoxamine phosphate. Pyridoxamine phosphate + H2O + Oxygen <=> Pyridoxal phosphate + Ammonia + Hydrogen peroxide (R00277, EC 1.4.3.5). Catalysed by pyridoxamine 5'-phosphate oxidase: PCNPT3_08150.
* Pyridoxamine phosphate <=> Pyridoxamine. ATP + Pyridoxamine <=> ADP + Pyridoxamine phosphate (R02493, EC 2.7.1.35). Catalysed by pyridoxine kinase: PCNPT3_11645.
* 2-Dehydro-3-deoxy-D-gluconate <=> (4S)-4,6-Dihydroxy-2,5-dioxohexanoate. 2-Dehydro-3-deoxy-D-gluconate + NAD+ <=> (4S)-4,6-Dihydroxy-2,5-dioxohexanoate + NADH + H+ (R01542, EC 1.1.1.127). Catalysed by 2-dehydro-3-deoxy-D-gluconate 5-dehydrogenase: PCNPT3_00570.
* O-Phospho-L-serine <=> L-Cysteine. O-Phospho-L-serine + Hydrogen sulfide <=> L-Cysteine + Orthophosphate (R07274, EC 2.5.1.47). Catalysed by cysteine synthase: PCNPT3_07105.
* Thiamine <=> 5-(2-Hydroxyethyl)-4-methylthiazole + 4-Amino-5-hydroxymethyl-2-methylpyrimidine. Thiamine + H2O <=> 4-Amino-5-hydroxymethyl-2-methylpyrimidine + 5-(2-Hydroxyethyl)-4-methylthiazole + H+ (R02133, EC 3.5.99.2). Catalysed by thiaminase (transcriptional activator TenA): PCNPT3_05610.
* 4-Amino-5-aminomethyl-2-methylpyrimidine <=> 4-Amino-5-hydroxymethyl-2-methylpyrimidine. 4-Amino-5-aminomethyl-2-methylpyrimidine + H2O <=> 4-Amino-5-hydroxymethyl-2-methylpyrimidine + Ammonia (R09993, EC 3.5.99.2). Catalysed by thiaminase (transcriptional activator TenA): PCNPT3_05610.
* Thymine <=> Thymidine. Thymidine + Orthophosphate <=> Thymine + 2-Deoxy-D-ribose 1-phosphate (R01570, EC 2.4.2.4). Catalysed by thymidine phosphorylase: PCNPT3_10990.
* Thymidine <=> dTMP. ATP + Thymidine <=> ADP + dTMP (R01567, EC 2.7.1.21). Catalysed by thymidine kinase: PCNPT3_08660.
* dTTP <=> dTMP. dTTP + H2O <=> dTMP + Diphosphate (R11323, EC 3.6.1.9, 3.6.1.-). Catalysed by nucleoside triphosphate diphosphatase: PCNPT3_02960; nucleoside triphosphate pyrophosphatase: PCNPT3_03375.
* dTMP <=> Thymine. dTMP + H2O <=> Thymine + 2-Deoxy-D-ribose 1-phosphate (R12956, EC 3.2.2.10). Catalysed by pyrimidine/purine-5'-nucleotide nucleosidase: PCNPT3_09585.
* Thymidine <=> dTMP. dTMP + H2O <=> Thymidine + Orthophosphate (R01569, EC 3.1.3.5, 3.1.3.-). Catalysed by 5'/3'-nucleotidase: PCNPT3_10035; pyrimidine 5'-nucleotidase: PCNPT3_11650.
* 7,8-Diaminononanoate <=> 8-Amino-7-(carboxyamino)nonanoate. 7,8-Diaminononanoate + CO2 <=> 8-Amino-7-(carboxyamino)nonanoate (R12933, EC 6.3.3.3). Catalysed by dethiobiotin synthetase: PCNPT3_06045.
* 3-Hydroxypimeloyl-CoA <=> 3-Oxopimeloyl-CoA. 3-Hydroxypimeloyl-CoA + NAD+ <=> 3-Oxopimeloyl-CoA + NADH + H+ (R05305, EC 1.1.1.35). Catalysed by 3-hydroxyacyl-CoA dehydrogenase / enoyl-CoA hydratase / 3-hydroxybutyryl-CoA epimerase: PCNPT3_06870.
* 3-Oxopimeloyl-CoA <=> Glutaryl-CoA. 3-Oxopimeloyl-CoA + CoA <=> Glutaryl-CoA + Acetyl-CoA (R05586, EC 2.3.1.16). Catalysed by acetyl-CoA acyltransferase: PCNPT3_06865.
* Biotin <=> Biotinyl-5'-AMP. ATP + Biotin <=> Diphosphate + Biotinyl-5'-AMP (R01074, EC 6.3.4.15). Catalysed by BirA family transcriptional regulator, biotin operon repressor / biotin---[acetyl-CoA-carboxylase] ligase: PCNPT3_12390.
* Biotinyl-5'-AMP <=> Holo-[carboxylase]. Biotinyl-5'-AMP + Apo-[carboxylase] <=> AMP + Holo-[carboxylase] (R05145, EC 6.3.4.15). Catalysed by BirA family transcriptional regulator, biotin operon repressor / biotin---[acetyl-CoA-carboxylase] ligase: PCNPT3_12390.
* HCO3- <=> CO2. HCO3- + H+ <=> CO2 + H2O (R10092, EC 4.2.1.1). Catalysed by carbonic anhydrase: PCNPT3_09435.
* S-Adenosyl-L-homocysteine <=> S-Inosyl-L-homocysteine. S-Adenosyl-L-homocysteine + H2O <=> S-Inosyl-L-homocysteine + Ammonia (R00193, EC 3.5.4.28). Catalysed by 5-methylthioadenosine/S-adenosylhomocysteine deaminase: PCNPT3_06125.
* Tetrahydrobiopterin <=> 7,8-Dihydrobiopterin. Tetrahydrobiopterin + NADP+ <=> 7,8-Dihydrobiopterin + NADPH + H+ (R11765, EC 1.5.1.3). Catalysed by dihydrofolate reductase: PCNPT3_03850.
* L-Ornithine <=> L-Proline. L-Ornithine <=> L-Proline + Ammonia (R00671, EC 4.3.1.12). Catalysed by ornithine cyclodeaminase: PCNPT3_02815.
* N-Acetylneuraminate <=> N-Acetyl-D-mannosamine. N-Acetylneuraminate <=> N-Acetyl-D-mannosamine + Pyruvate (R01811, EC 4.1.3.3). Catalysed by N-acetylneuraminate lyase: PCNPT3_12670.
* L-2,4-Diaminobutanoate <=> 1,3-Diaminopropane. L-2,4-Diaminobutanoate <=> 1,3-Diaminopropane + CO2 (R07650, EC 4.1.1.86). Catalysed by L-2,4-diaminobutyrate decarboxylase: PCNPT3_08245.
* Reduced FMN <=> Prenylated FMNH2. Dimethylallyl phosphate + Reduced FMN <=> Prenylated FMNH2 + Orthophosphate (R11225, EC 2.5.1.129). Catalysed by flavin prenyltransferase: PCNPT3_10905.
* Formaldehyde <=> S-(Hydroxymethyl)glutathione. Glutathione + Formaldehyde <=> S-(Hydroxymethyl)glutathione (R06982, EC 4.4.1.22). Catalysed by S-(hydroxymethyl)glutathione synthase: PCNPT3_05390.
* S-(Hydroxymethyl)glutathione <=> S-Formylglutathione. S-(Hydroxymethyl)glutathione + NAD+ <=> S-Formylglutathione + NADH + H+ (R06983, EC 1.1.1.284). Catalysed by S-(hydroxymethyl)glutathione dehydrogenase / alcohol dehydrogenase: PCNPT3_03310.
* S-Formylglutathione <=> Formate. S-Formylglutathione + H2O <=> Formate + Glutathione (R00527, EC 3.1.2.12). Catalysed by S-formylglutathione hydrolase: PCNPT3_03305.
* Trimethylamine <=> Trimethylamine N-oxide. Trimethylamine + 2 Ferricytochrome c + H2O <=> Trimethylamine N-oxide + 2 Ferrocytochrome c + 2 H+ (R02560, EC 1.7.2.3). Catalysed by trimethylamine-N-oxide reductase (cytochrome c): PCNPT3_00635.
* Molybdoenzyme molybdenum cofactor <=> Guanylyl molybdenum cofactor. Molybdoenzyme molybdenum cofactor + GTP <=> Guanylyl molybdenum cofactor + Diphosphate (R11581, EC 2.7.7.77). Catalysed by molybdenum cofactor guanylyltransferase: PCNPT3_06475.
* Propanoate <=> Propanoyl phosphate. ATP + Propanoate <=> ADP + Propanoyl phosphate (R01353, EC 2.7.2.1). Catalysed by acetate kinase: PCNPT3_01965, PCNPT3_04990.
* D-Galactosamine 6-phosphate <=> D-Tagatose 6-phosphate. D-Galactosamine 6-phosphate + H2O <=> D-Tagatose 6-phosphate + Ammonia (R08365, EC 3.5.99.-). Catalysed by D-galactosamine 6-phosphate deaminase/isomerase: agaS (PCNPT3_10340).
* D-Tagatose 6-phosphate <=> D-Tagatose 1,6-bisphosphate. D-Tagatose 6-phosphate + ATP <=> D-Tagatose 1,6-bisphosphate + ADP (R03236, EC 2.7.1.11). Catalysed by 6-phosphofructokinase 1: PCNPT3_04210.
* D-Tagatose 1,6-bisphosphate <=> D-Glyceraldehyde 3-phosphate. D-Tagatose 1,6-bisphosphate <=> Glycerone phosphate + D-Glyceraldehyde 3-phosphate (R01069, EC 4.1.2.40). Catalysed by D-tagatose-1,6-bisphosphate aldolase subunit GatZ/KbaZ: PCNPT3_10345.
* D-Tagatose 6-phosphate <=> D-Tagatose 1,6-bisphosphate. CTP + D-Tagatose 6-phosphate <=> CDP + D-Tagatose 1,6-bisphosphate (R03237, EC 2.7.1.11). Catalysed by 6-phosphofructokinase 1: PCNPT3_04210.
* D-Tagatose 6-phosphate <=> D-Tagatose 1,6-bisphosphate. UTP + D-Tagatose 6-phosphate <=> UDP + D-Tagatose 1,6-bisphosphate (R03238, EC 2.7.1.11). Catalysed by 6-phosphofructokinase 1: PCNPT3_04210.
* D-Tagatose 6-phosphate <=> D-Tagatose 1,6-bisphosphate. ITP + D-Tagatose 6-phosphate <=> IDP + D-Tagatose 1,6-bisphosphate (R03239, EC 2.7.1.11). Catalysed by 6-phosphofructokinase 1: PCNPT3_04210.
* myo-Inositol 4-phosphate <=> myo-Inositol. myo-Inositol 4-phosphate + H2O <=> myo-Inositol + Orthophosphate (R01186, EC 3.1.3.25). Catalysed by myo-inositol-1(or 4)-monophosphatase: PCNPT3_04235.
* Glycerone <=> Glycerone phosphate. Phosphoenolpyruvate + Glycerone <=> Pyruvate + Glycerone phosphate (R01012, EC 2.7.1.121). Catalysed by phosphoenolpyruvate---glycerone phosphotransferase subunit DhaK: PCNPT3_12330; phosphoenolpyruvate---glycerone phosphotransferase subunit DhaL: PCNPT3_12335.
* Glycerone <=> Glycerol. Glycerol + NAD+ <=> Glycerone + NADH + H+ (R01034, EC 1.1.1.6). Catalysed by glycerol dehydrogenase: gldA (PCNPT3_12325).
* Putrescine <=> Carboxyspermidine. Putrescine + L-Aspartate 4-semialdehyde + NADPH + H+ <=> Carboxyspermidine + H2O + NADP+ (R09079, EC 1.5.1.43). Catalysed by carboxynorspermidine synthase: PCNPT3_08250.
* Carboxyspermidine <=> Spermidine. Carboxyspermidine <=> Spermidine + CO2 (R09081, EC 4.1.1.96). Catalysed by carboxynorspermidine decarboxylase: PCNPT3_08255.
* 3,4-Dihydroxymandelaldehyde <=> 3,4-Dihydroxyphenylethyleneglycol. 3,4-Dihydroxyphenylethyleneglycol + NAD+ <=> 3,4-Dihydroxymandelaldehyde + NADH + H+ (R04880, EC 1.1.1.1). Catalysed by S-(hydroxymethyl)glutathione dehydrogenase / alcohol dehydrogenase: PCNPT3_03310; acetaldehyde dehydrogenase / alcohol dehydrogenase: PCNPT3_01945; alcohol dehydrogenase: PCNPT3_04145.

The pathway described above: Metabolic pathways - Psychromonas sp. CNPT3
KEGG pathway psy01100
